One subsystem of SRR9274897.asm1 (Gibbons-Lab/2021_microbiome_course_data), a genome-scale metabolic model of an organism or community that the file does not name: 6 reactions and 3 genes.
The model file names no subsystems; reactions are grouped by the subsystem or pathway that their identifiers have in BiGG, VMH, KEGG or MetaCyc, so a group may be only a fragment of its pathway.

- ATP + Benzoate + Coenzyme A + 4 H+ => AMP + Benzoyl-CoA + Diphosphate in the cytosol. Benzoate CoA ligase (EC 6.2.1.25), encoded by k141_53_28.
- Coenzyme A + 4 H+ + O-Succinylbenzoyl-CoA <=> Benzoyl-CoA + Succinyl-CoA in the cytosol. Benzoylsuccinyl-CoA thiolase, no gene assigned.
- 4-Hydroxybenzoate + Succinyl-CoA <=> 4 hydroxybenoyl CoA + Succinate in the cytosol. Succinyl:4-hydroxybenzoate CoA transferase, no gene assigned.
- (Hydroxymethylphenyl)succinyl-CoA + Nicotinamide adenine dinucleotide <=> H+ + Nicotinamide adenine dinucleotide - reduced + O-Succinylbenzoyl-CoA in the cytosol. 2-[hydroxy(phenyl)methyl]-succinyl-CoA dehydrogenase, encoded by k141_159_17 and k141_79_83.
- 4-Hydroxybenzaldehyde + H2O + Nicotinamide adenine dinucleotide <=> 4-Hydroxybenzoate + 2 H+ + Nicotinamide adenine dinucleotide - reduced in the cytosol. 4-hydroxybenzaldehyde dehydrogenase (EC 1.2.1.28, 1.2.1.64), no gene assigned.
- 4-Hydroxybenzoate + ATP + Coenzyme A => 4 hydroxybenoyl CoA + AMP + Diphosphate in the cytosol. 4-hydroxybenzoate--coenzyme A ligase (EC 6.2.1.27), encoded by k141_53_28.

Subsystem: Aromatic Compound degradation